One subsystem of AGORA 1.03 Roseburia hominis A2-183, a genome-scale metabolic model of Roseburia hominis A2-183: 8 reactions and 5 genes.

1. 5aizc decarboxylase
   5-amino-1-(5-phospho-D-ribosyl)imidazole-4-carboxylate + H+ => 5-amino-1-(5-phospho-D-ribosyl)imidazole + CO2  (cytosol)
   Genes: g.26995.CDS.154

2. 5-Nucleotidase (IMP), EC 3.1.3.5, 3.1.3.99
   H2O + IMP => Inosine + phosphate  (cytosol)
   Genes: g.26995.CDS.3035

3. Purine-Nucleoside Phosphorylase (Inosine), EC 2.4.2.1, 2.4.2.15
   Inosine + phosphate <=> Hypoxanthine + alpha-D-Ribose 1-phosphate  (cytosol)
   Genes: g.26995.CDS.1771

4. Purine-Nucleoside Phosphorylase (Deoxyinosine), EC 2.4.2.1, 2.4.2.4
   Deoxyinosine + phosphate <=> 2-Deoxy-D-ribose 1-phosphate + Hypoxanthine  (cytosol)
   Genes: g.26995.CDS.1771

5. Purine-Nucleoside Phosphorylase (Deoxyadenosine), EC 2.4.2.1
   2-deoxyadenosine + phosphate <=> 2-Deoxy-D-ribose 1-phosphate + Adenine  (cytosol)
   Genes: g.26995.CDS.1771

6. Purine-Nucleoside Phosphorylase (Deoxyguanosine), EC 2.4.2.1, 2.4.2.4
   Deoxyguanosine + phosphate <=> 2-Deoxy-D-ribose 1-phosphate + Guanine  (cytosol)
   Genes: g.26995.CDS.1771

7. Purine-Nucleoside Phosphorylase (Guanosine), EC 2.4.2.1, 2.4.2.15
   Guanosine + phosphate <=> Guanine + alpha-D-Ribose 1-phosphate  (cytosol)
   Genes: g.26995.CDS.1771

8. Xanthine phosphoribosyltransferase, reversible
   Diphosphate + Xanthosine 5-phosphate <=> 5-Phospho-alpha-D-ribose 1-diphosphate + Xanthine  (cytosol)
   Genes: g.26995.CDS.50 or g.26995.CDS.1111

Genes: g.26995.CDS.154, g.26995.CDS.3035, g.26995.CDS.1771, g.26995.CDS.50, g.26995.CDS.1111

Subsystem: Purine catabolism